A KEGG organism pathway
Organism: Streptomyces sp. SAT1 (Prokaryotes > Bacteria > Actinomycetota > Streptomyces)
Projected from a reference pathway through KEGG orthologs, so not all of it need apply to this organism.

Reaction sequence 1 (genes listed for only part of it)
(1) Nitrate => Nitrite. Nitrite + Acceptor + H2O <=> Nitrate + Reduced acceptor (R00798, EC 1.7.99.-). Catalysed by nitrate reductase / nitrite oxidoreductase, alpha subunit: A8713_16355, A8713_29810; nitrate reductase / nitrite oxidoreductase, beta subunit: A8713_16350, A8713_29815; nitrate reductase gamma subunit: A8713_29825. Alternatively: Nitrate + Hydroquinone <=> Nitrite + Quinone + H2O (R09497, EC 1.7.5.1). Catalysed by nitrate reductase / nitrite oxidoreductase, alpha subunit: A8713_16355, A8713_29810; nitrate reductase / nitrite oxidoreductase, beta subunit: A8713_16350, A8713_29815; nitrate reductase gamma subunit: A8713_29825.
(2) Nitrite => Ammonia. Reaction R00787 or R05712. No gene is listed for this step.

Name of this pathway: Nitrogen cycle - Streptomyces sp. SAT1
KEGG pathway strt01310
Class: Pathway map
